Pathway: Biosynthesis of various plant secondary metabolites - Acinetobacter baumannii BJAB0868
KEGG pathway abaj00999
Organism: Acinetobacter baumannii BJAB0868 (Prokaryotes > Bacteria > other Gammaproteobacteria > Acinetobacter)
Projected from a reference pathway through KEGG orthologs, so not all of it need apply to this organism.
Only part of this genome's gene assignments is listed here.
Class: Metabolism > Biosynthesis of other secondary metabolites

[Reactions]
- L-Methionine => S-Adenosyl-L-methionine. Orthophosphate + Diphosphate + S-Adenosyl-L-methionine <=> ATP + L-Methionine + H2O (R00177, EC 2.5.1.6). Catalysed by S-adenosylmethionine synthetase: BJAB0868_01683.
- 3-Dehydroshikimate => 3,5-Dehydroshikimate. 3-Dehydroshikimate + NADP+ <=> 3,5-Dehydroshikimate + NADPH + H+ (R12885, EC 1.1.1.25). Catalysed by shikimate dehydrogenase: BJAB0868_03355.
